palmitoyl ethanolamide biosynthesis in Brevundimonas naejangsanensis
Subsystem of Brevundimonas-naejangsanensis (paromita98/RECONSTRUCTION-OF-GENOME-SCALE-METABOLIC-MODEL), a genome-scale metabolic model of Brevundimonas naejangsanensis. It holds 17 reactions.

reaction | equation | compartment | EC | gene rule | PMID
rxn06141_c0: Acyl-CoA:2-acyl-sn-glycerol-3-phosphate O-acyltransferase | Acyl-CoA + 2-Acyl-sn-glycerol 3-phosphate -> H+ + CoA + 1,2-diacyl-sn-glycerol 3-phosphate | cytosol | 2.3.1.51 | - | -
rxn08083_c0: 1-tetradecanoyl-sn-glycerol 3-phosphate O-acyltransferase (n-C12:0) | H+ + Dodecanoyl-ACP + 1-dodecanoyl-sn-glycerol 3-phosphate -> ACP + 1,2-didodecanoyl-sn-glycerol 3-phosphate | cytosol | 2.3.1.51 | - | -
rxn08084_c0: 1-tetradecanoyl-sn-glycerol 3-phosphate O-acyltransferase (n-C14:0) | H+ + Myristoyl-ACP + 1-tetradecanoyl-sn-glycerol 3-phosphate <-> ACP + 1,2-ditetradecanoyl-sn-glycerol 3-phosphate | cytosol | 2.3.1.51 | - | -
rxn08085_c0: 1-tetradec-7-enoyl-sn-glycerol 3-phosphate O-acyltransferase (n-C14:1) | Tetradecenoyl-ACP + 1-tetradec-7-enoyl-sn-glycerol 3-phosphate -> ACP + 1,2-ditetradec-7-enoyl-sn-glycerol 3-phosphate | cytosol | 2.3.1.51 | - | -
rxn08086_c0: 1-hexadecanoyl-sn-glycerol 3-phosphate O-acyltransferase (n-C16:0) | Palmitoyl-ACP + 1-hexadecanoyl-sn-glycerol 3-phosphate -> ACP + 1,2-dihexadecanoyl-sn-glycerol 3-phosphate | cytosol | 2.3.1.51 | - | -
rxn08087_c0: 1-hexadec-7-enoyl-sn-glycerol 3-phosphate O-acyltransferase (n-C16:1) | Hexadecenoyl-ACP + 1-hexadec-9-enoyl-sn-glycerol 3-phosphate -> ACP + 1,2-dihexadec-9-enoyl-sn-glycerol 3-phosphate | cytosol | 2.3.1.51 | - | -
rxn08088_c0: 1-octadecanoyl-sn-glycerol 3-phosphate O-acyltransferase (n-C18:0) | H+ + Octadecanoyl-ACP + 1-octadecanoyl-sn-glycerol 3-phosphate -> ACP + 1,2-dioctadecanoyl-sn-glycerol 3-phosphate | cytosol | 2.3.1.51 | - | -
rxn08089_c0: 1-octadec-7-enoyl-sn-glycerol 3-phosphate O-acyltransferase (n-C18:1) | Octadecenoyl-ACP + 1-octadec-11-enoyl-sn-glycerol 3-phosphate -> ACP + 1,2-dioctadec-11-enoyl-sn-glycerol 3-phosphate | cytosol | 2.3.1.51 | - | -
rxn10211_c0: palmitoyl-1-acylglycerol-3-phosphate O-acyltransferase | Palmitoyl-CoA + 1-hexadecanoyl-sn-glycerol 3-phosphate -> CoA + 1,2-dihexadecanoyl-sn-glycerol 3-phosphate | cytosol | 2.3.1.51 | - | -
rxn10212_c0: myristoyl-1-acylglycerol-3-phosphate O-acyltransferase | H+ + Myristoyl-CoA + 1-tetradecanoyl-sn-glycerol 3-phosphate -> CoA + 1,2-ditetradecanoyl-sn-glycerol 3-phosphate | cytosol | 2.3.1.51 | - | -
rxn10213_c0: stearoyl-1-acylglycerol-3-phosphate O-acyltransferase | H+ + strcoa + 1-octadecanoyl-sn-glycerol 3-phosphate -> CoA + 1,2-dioctadecanoyl-sn-glycerol 3-phosphate | cytosol | 2.3.1.51 | - | -
rxn10214_c0: isoheptadecanoyl-1-acylglycerol-3-phosphate O-acyltransferase | fa11coa + 1-isoheptadecanoyl-sn-glycerol 3-phosphate -> H+ + CoA + 1,2-diisoheptadecanoyl-sn-glycerol 3-phosphate | cytosol | 2.3.1.51 | - | -
rxn10215_c0: anteisoheptadecanoyl-1-acylglycerol-3-phosphate O-acyltransferase | fa12coa + 1-anteisoheptadecanoyl-sn-glycerol 3-phosphate -> H+ + CoA + 1,2-dianteisoheptadecanoyl-sn-glycerol 3-phosphate | cytosol | 2.3.1.51 | - | -
rxn10216_c0: isotetradecanoyl-1-acylglycerol-3-phosphate O-acyltransferase | fa1coa + 1-isotetradecanoyl-sn-glycerol 3-phosphate -> H+ + CoA + 1,2-diisotetradecanoyl-sn-glycerol 3-phosphate | cytosol | 2.3.1.51 | - | -
rxn10217_c0: isopentadecanoyl-1-acylglycerol-3-phosphate O-acyltransferase | fa3coa + 1-isopentadecanoyl-sn-glycerol 3-phosphate -> H+ + CoA + 1,2-diisopentadecanoyl-sn-glycerol 3-phosphate | cytosol | 2.3.1.51 | - | -
rxn10218_c0: anteisopentadecanoyl-1-acylglycerol-3-phosphate O-acyltransferase | fa4coa + 1-anteisopentadecanoyl-sn-glycerol 3-phosphate -> H+ + CoA + 1,2-dianteisopentadecanoyl-sn-glycerol 3-phosphate | cytosol | 2.3.1.51 | - | -
rxn10219_c0: isohexadecanoyl-1-acylglycerol-3-phosphate O-acyltransferase | fa6coa + 1-isohexadecanoyl-sn-glycerol 3-phosphate -> H+ + CoA + 1,2-diisohexadecanoyl-sn-glycerol 3-phosphate | cytosol | 2.3.1.51 | - | -